Valine, leucine, and isoleucine metabolism in Escherichia coli MS 21 1
Subsystem of AGORA2 Escherichia coli MS 21 1, a genome-scale metabolic model of Escherichia coli MS 21 1, version 2.01. It holds 33 reactions and 39 genes.

1. acyl-CoA dehydrogenase (Isobutiryl-CoA), EC 1.3.8.1
   2 isobutyryl-CoA(4-) + O2 -> 2 2-Methylprop-2-enoyl-CoA + 2 Water  (cytosol)
   Genes: HMPREF9530_RS20180

2. (2S)-alpha-Leucine 2,3-aminomutase
   L-leucine <-> (3R)-beta-Leucine  (cytosol)
   Genes: HMPREF9530_RS17140

3. dihydroxy-acid dehydratase (2,3-dihydroxy-3-methylbutanoate), EC 4.2.1.9
   (R)-2,3-Dihydroxy-3-methylbutanoate -> 3-methyl-2-oxobutanoate + Water  (cytosol)
   Genes: 749527.3.4536.peg

4. 3-methyl-2-oxobutanoate synthase, EC 2.3.3.13, 4.1.3.12
   3-Carboxy-3-hydroxy-4-methylpentanoate + Coenzyme A + proton <-> 3-methyl-2-oxobutanoate + Acetyl-CoA + Water  (cytosol)
   Genes: 749527.3.3154.peg

5. Valine Transaminase, EC 2.6.1.42, 2.6.1.6
   2-Oxoglutarate + L-valine <-> 3-methyl-2-oxobutanoate + L-glutamate  (cytosol)
   Genes: 749527.3.4537_18.peg

6. Valine-pyruvate aminotransferase, reversible, EC 2.6.1.66
   Pyruvate + L-valine <-> 3-methyl-2-oxobutanoate + L-alanine  (cytosol)
   Genes: 749527.3.2007.peg

7. Isoleucine Transaminase, EC 2.6.1.42
   2-Oxoglutarate + L-isoleucine <-> 3-methyl-2-oxopentanoate + L-glutamate  (cytosol)
   Genes: 749527.3.4537_18.peg

8. 2-oxoisovalerate dehydrogenase (acylating; 3-methyl-2-oxopentanoate), EC 1.2.1.25
   3-methyl-2-oxopentanoate + Coenzyme A + Nicotinamide adenine dinucleotide -> 2-methylbutanoyl-CoA(4-) + Carbon dioxide + Nicotinamide adenine dinucleotide - reduced  (cytosol)

9. (S)-2-methylbutanoyl-CoA:oxygen 2,3-oxidoreductase, EC 1.3.8.1
   2 2-methylbutanoyl-CoA(4-) + O2 -> 2 2-methylcrotonoyl-CoA(4-) + 2 Water  (cytosol)
   Genes: HMPREF9530_RS20180

10. Leucine Transaminase, EC 2.6.1.42, 2.6.1.6, 2.6.1.67
   2-Oxoglutarate + L-leucine <-> 4-methyl-2-oxopentanoate + L-glutamate  (cytosol)
   Genes: 749527.3.4537_18.peg

11. 2-oxoisovalerate dehydrogenase (acylating; 4-methyl-2-oxopentaoate), EC 1.2.1.25
   4-methyl-2-oxopentanoate + Coenzyme A + Nicotinamide adenine dinucleotide <-> Carbon dioxide + Isovaleryl-CoA + Nicotinamide adenine dinucleotide - reduced  (cytosol)

12. 3 hydroxyisobutyrate dehydrogenase, EC 1.1.1.31
   3-hydroxy-2-methylpropanoate + Nicotinamide adenine dinucleotide -> 2-methyl-3-oxopropanoate + proton + Nicotinamide adenine dinucleotide - reduced  (cytosol)
   Genes: HMPREF9530_RS16750 or HMPREF9530_RS04960

13. (2R,3S)-3-methylmalate:NAD+ oxidoreductase
   D-erythro-3-Methylmalate + Nicotinamide adenine dinucleotide -> 2-Oxobutanoate + Carbon dioxide + Nicotinamide adenine dinucleotide - reduced  (cytosol)
   Genes: 749527.3.3153.peg

14. (S)-2-Aceto-2-hydroxybutanoate pyruvate-lyase (carboxylating), EC 2.2.1.6
   2-Oxobutanoate + Hydroxy ethyl Thiamin diphosphate <-> (S)-2-Aceto-2-hydroxybutanoate + Thiamine diphosphate  (cytosol)
   Genes: 749527.3.3177_6.peg or 749527.3.3178_7.peg or 749527.3.3416_7.peg or 749527.3.3417_6.peg or 749527.3.4538_7.peg or 749527.3.4539_6.peg

15. (S)-2-Aceto-2-hydroxybutanoate isomerase, EC 1.1.1.86, 5.4.99.3
   (S)-2-Aceto-2-hydroxybutanoate <-> (R)-3-Hydroxy-3-methyl-2-oxopentanoate  (cytosol)
   Genes: (WP_000024951.1 or HMPREF9530_RS04535) or (HMPREF9530_RS04535 or WP_000024951.1)

16. (R)-2,3-Dihydroxy-3-methylpentanoate:NADP+ oxidoreductase, EC 1.1.1.86
   (R)-2,3-Dihydroxy-3-methylpentanoate + Nicotinamide adenine dinucleotide phosphate <-> (R)-3-Hydroxy-3-methyl-2-oxopentanoate + proton + Nicotinamide adenine dinucleotide phosphate - reduced  (cytosol)
   Genes: (WP_000024951.1 or HMPREF9530_RS04535) or (WP_000024951.1 or HMPREF9530_RS04535)

17. ketol-acid reductoisomerase (2-Acetolactate), EC 1.1.1.86
   (S)-2-Aceto-2-hydroxybutanoate + proton + Nicotinamide adenine dinucleotide phosphate - reduced <-> (R)-2,3-Dihydroxy-3-methylpentanoate + Nicotinamide adenine dinucleotide phosphate  (cytosol)
   Genes: 749527.3.4533.peg

18. Dihydroxy-acid dehydratase (2,3-dihydroxy-3-methylpentanoate), EC 4.2.1.9
   (R)-2,3-Dihydroxy-3-methylpentanoate -> 3-methyl-2-oxopentanoate + Water  (cytosol)
   Genes: 749527.3.4536.peg

19. pyruvatethiamin diphosphate acetaldehydetransferase, EC 2.2.1.6
   proton + Pyruvate + Thiamine diphosphate -> Carbon dioxide + Hydroxy ethyl Thiamin diphosphate  (cytosol)
   Genes: ((HMPREF9530_RS10755 or HMPREF9530_RS09570 or WP_001252744.1 or HMPREF9530_RS04510) and (HMPREF9530_RS09565 or HMPREF9530_RS04505 or HMPREF9530_RS10760)) or (HMPREF9530_RS10580 or WP_000003820.1) or (WP_000751631.1 or WP_000168455.1)

20. 2-Acetolactate pyruvate-lyase (carboxylating), EC 2.2.1.6
   (S)-2-Acetolactate + Thiamine diphosphate <-> Hydroxy ethyl Thiamin diphosphate + Pyruvate  (cytosol)
   Genes: 749527.3.3177_6.peg or 749527.3.3178_7.peg or 749527.3.3416_7.peg or 749527.3.3417_6.peg or 749527.3.4538_7.peg or 749527.3.4539_6.peg

21. acetolactate synthase, EC 2.2.1.6
   proton + 2 Pyruvate -> (S)-2-Acetolactate + Carbon dioxide  (cytosol)
   Genes: WP_000168455.1 or WP_000751631.1

22. (S)-2-Acetolactate isomerase, EC 5.4.99.3, 1.1.1.86
   (S)-2-Acetolactate <-> 2-Oxo-3-hydroxyisovalerate  (cytosol)
   Genes: 749527.3.4533.peg

23. ketol-acid reductoisomerase (2,3-dihydroxy-3-methylbutanoate), EC 1.1.1.86
   (R)-2,3-Dihydroxy-3-methylbutanoate + Nicotinamide adenine dinucleotide phosphate <-> 2-Oxo-3-hydroxyisovalerate + proton + Nicotinamide adenine dinucleotide phosphate - reduced  (cytosol)
   Genes: 749527.3.4533.peg

24. ketol-acid reductoisomerase (2,3-dihydroxy-3-methylbutanoate), EC 1.1.1.86
   (R)-2,3-Dihydroxy-3-methylbutanoate + Nicotinamide adenine dinucleotide phosphate <-> (S)-2-Acetolactate + proton + Nicotinamide adenine dinucleotide phosphate - reduced  (cytosol)
   Genes: 749527.3.4533.peg

25. Lipoamide synthase, EC 1.2.4.1
   S-Acetyldihydrolipoamide + Thiamine diphosphate -> Hydroxy ethyl Thiamin diphosphate + lipoamide  (cytosol)
   Genes: WP_000003820.1 or HMPREF9530_RS10580

26. 3-isopropylmalate dehydrogenase (EC 1.1.1.85)
   3-Carboxy-2-hydroxy-4-methylpentanoate + Nicotinamide adenine dinucleotide <-> 3-Carboxy-4-methyl-2-oxopentanoate + proton + Nicotinamide adenine dinucleotide - reduced  (cytosol)
   Genes: 749527.3.3153.peg

27. 2-Oxo-4-methyl-3-carboxypentanoate decarboxylation, EC 1.1.1.85
   3-Carboxy-4-methyl-2-oxopentanoate + proton -> 4-methyl-2-oxopentanoate + Carbon dioxide  (cytosol)

28. 3-isopropylmalate dehydratase, EC 4.2.1.33
   3-Carboxy-2-hydroxy-4-methylpentanoate <-> 2-Isopropylmaleate + Water  (cytosol)
   Genes: 749527.3.3151_16.peg or 749527.3.3152_15.peg

29. 2-isopropylmalate hydratase, EC 4.2.1.33
   2-Isopropylmaleate + Water <-> 3-Carboxy-3-hydroxy-4-methylpentanoate  (cytosol)
   Genes: 749527.3.3151_16.peg or 749527.3.3152_15.peg

30. 2-Methylacetyl-CoA thiolase, EC 2.3.1.16
   2-methylacetoacetyl-CoA(4-) + Coenzyme A -> Acetyl-CoA + Propanoyl-CoA  (cytosol)
   Genes: WP_000438692.1 or WP_000531914.1 or HMPREF9530_RS04955 or HMPREF9530_RS17360 or HMPREF9530_RS16745

31. Methylmalonyl Coenzyme A Decarboxylase, EC 4.1.1.9
   proton + (S)-methylmalonyl-CoA(5-) -> Carbon dioxide + Propanoyl-CoA  (cytosol)
   Genes: HMPREF9530_RS20495 or WP_000122080.1

32. (2R,3S)-2-methylmalyl-CoA hydro-lyase (2-methylfumaryl-CoA-forming)
   L-erythro-3-Methylmalyl-CoA <-> Water + proton + Mesaconyl-CoA  (cytosol)
   Genes: HMPREF9530_RS16750 or HMPREF9530_RS04960

33. methylmalonate-semialdehyde dehydrogenase (propanol), EC 1.2.1.27
   Coenzyme A + Nicotinamide adenine dinucleotide + Propanal -> proton + Nicotinamide adenine dinucleotide - reduced + Propanoyl-CoA  (cytosol)
   Genes: HMPREF9530_RS20705